One subsystem of AGORA2 Escherichia coli KTE6, a genome-scale metabolic model of Escherichia coli KTE6, version 2.01: 31 reactions and 37 genes.

1. acyl-CoA dehydrogenase (Isobutiryl-CoA), EC 1.3.8.1
   2 isobutyryl-CoA(4-) + O2 -> 2 2-Methylprop-2-enoyl-CoA + 2 H2O  (cytosol)
   Genes: WCG_RS12745

2. (2S)-alpha-Leucine 2,3-aminomutase
   L-leucine <-> (3R)-beta-Leucine  (cytosol)
   Genes: WCG_RS01655

3. dihydroxy-acid dehydratase (2,3-dihydroxy-3-methylbutanoate), EC 4.2.1.9
   (R)-2,3-Dihydroxy-3-methylbutanoate -> 3-methyl-2-oxobutanoate + H2O  (cytosol)
   Genes: 1169327.3.1533.peg

4. 3-methyl-2-oxobutanoate synthase, EC 2.3.3.13, 4.1.3.12
   3-Carboxy-3-hydroxy-4-methylpentanoate + CoA + H+ <-> 3-methyl-2-oxobutanoate + Acetyl-CoA + H2O  (cytosol)
   Genes: 1169327.3.2314.peg

5. Valine Transaminase, EC 2.6.1.42, 2.6.1.6
   2-Oxoglutarate + L-valine <-> 3-methyl-2-oxobutanoate + L-glutamate  (cytosol)
   Genes: 1169327.3.1532_18.peg

6. Valine-pyruvate aminotransferase, reversible, EC 2.6.1.66
   Pyruvate + L-valine <-> 3-methyl-2-oxobutanoate + L-alanine  (cytosol)
   Genes: 1169327.3.1273.peg

7. Isoleucine Transaminase, EC 2.6.1.42
   2-Oxoglutarate + L-isoleucine <-> 3-methyl-2-oxopentanoate + L-glutamate  (cytosol)
   Genes: 1169327.3.1532_18.peg

8. 2-oxoisovalerate dehydrogenase (acylating; 3-methyl-2-oxopentanoate), EC 1.2.1.25
   3-methyl-2-oxopentanoate + CoA + NAD+ -> 2-methylbutanoyl-CoA(4-) + CO2 + NADH  (cytosol)

9. (S)-2-methylbutanoyl-CoA:oxygen 2,3-oxidoreductase, EC 1.3.8.1
   2 2-methylbutanoyl-CoA(4-) + O2 -> 2 2-methylcrotonoyl-CoA(4-) + 2 H2O  (cytosol)
   Genes: WCG_RS12745

10. Leucine Transaminase, EC 2.6.1.42, 2.6.1.6, 2.6.1.67
   2-Oxoglutarate + L-leucine <-> 4-methyl-2-oxopentanoate + L-glutamate  (cytosol)
   Genes: 1169327.3.1532_18.peg

11. 2-oxoisovalerate dehydrogenase (acylating; 4-methyl-2-oxopentaoate), EC 1.2.1.25
   4-methyl-2-oxopentanoate + CoA + NAD+ <-> CO2 + Isovaleryl-CoA + NADH  (cytosol)

12. 3 hydroxyisobutyrate dehydrogenase, EC 1.1.1.31
   3-hydroxy-2-methylpropanoate + NAD+ -> 2-methyl-3-oxopropanoate + H+ + NADH  (cytosol)
   Genes: WCG_RS16805 or WCG_RS01305

13. (2R,3S)-3-methylmalate:NAD+ oxidoreductase
   D-erythro-3-Methylmalate + NAD+ -> 2-Oxobutanoate + CO2 + NADH  (cytosol)
   Genes: 1169327.3.2313.peg

14. (S)-2-Aceto-2-hydroxybutanoate pyruvate-lyase (carboxylating), EC 2.2.1.6
   2-Oxobutanoate + Hydroxy ethyl Thiamin diphosphate <-> (S)-2-Aceto-2-hydroxybutanoate + Thiamine diphosphate  (cytosol)
   Genes: 1169327.3.1445_7.peg or 1169327.3.1446_6.peg or 1169327.3.1530_6.peg or 1169327.3.1531_7.peg or 1169327.3.2318_6.peg or 1169327.3.2319_7.peg

15. (S)-2-Aceto-2-hydroxybutanoate isomerase, EC 1.1.1.86, 5.4.99.3
   (S)-2-Aceto-2-hydroxybutanoate <-> (R)-3-Hydroxy-3-methyl-2-oxopentanoate  (cytosol)
   Genes: (WCG_RS17255 or WP_001296589.1) or (WP_001296589.1 or WCG_RS17255)

16. (R)-2,3-Dihydroxy-3-methylpentanoate:NADP+ oxidoreductase, EC 1.1.1.86
   (R)-2,3-Dihydroxy-3-methylpentanoate + NADP+ <-> (R)-3-Hydroxy-3-methyl-2-oxopentanoate + H+ + NADPH  (cytosol)
   Genes: (WCG_RS17255 or WP_001296589.1) or (WP_001296589.1 or WCG_RS17255)

17. ketol-acid reductoisomerase (2-Acetolactate), EC 1.1.1.86
   (S)-2-Aceto-2-hydroxybutanoate + H+ + NADPH <-> (R)-2,3-Dihydroxy-3-methylpentanoate + NADP+  (cytosol)
   Genes: 1169327.3.1536.peg

18. Dihydroxy-acid dehydratase (2,3-dihydroxy-3-methylpentanoate), EC 4.2.1.9
   (R)-2,3-Dihydroxy-3-methylpentanoate -> 3-methyl-2-oxopentanoate + H2O  (cytosol)
   Genes: 1169327.3.1533.peg

19. pyruvatethiamin diphosphate acetaldehydetransferase, EC 2.2.1.6
   H+ + Pyruvate + Thiamine diphosphate -> CO2 + Hydroxy ethyl Thiamin diphosphate  (cytosol)
   Genes: ((WCG_RS13480 or WCG_RS17285 or WCG_RS17715) and (WCG_RS17280 or WCG_RS17720 or WCG_RS13475 or WP_001252744.1)) or (WP_000003820.1 or WCG_RS13290) or (WP_000168502.1 or WP_000751617.1)

20. 2-Acetolactate pyruvate-lyase (carboxylating), EC 2.2.1.6
   (S)-2-Acetolactate + Thiamine diphosphate <-> Hydroxy ethyl Thiamin diphosphate + Pyruvate  (cytosol)
   Genes: 1169327.3.1445_7.peg or 1169327.3.1446_6.peg or 1169327.3.1530_6.peg or 1169327.3.1531_7.peg or 1169327.3.2318_6.peg or 1169327.3.2319_7.peg

21. acetolactate synthase, EC 2.2.1.6
   H+ + 2 Pyruvate -> (S)-2-Acetolactate + CO2  (cytosol)
   Genes: WP_000168502.1 or WP_000751617.1

22. (S)-2-Acetolactate isomerase, EC 5.4.99.3, 1.1.1.86
   (S)-2-Acetolactate <-> 2-Oxo-3-hydroxyisovalerate  (cytosol)
   Genes: 1169327.3.1536.peg

23. ketol-acid reductoisomerase (2,3-dihydroxy-3-methylbutanoate), EC 1.1.1.86
   (R)-2,3-Dihydroxy-3-methylbutanoate + NADP+ <-> 2-Oxo-3-hydroxyisovalerate + H+ + NADPH  (cytosol)
   Genes: 1169327.3.1536.peg

24. ketol-acid reductoisomerase (2,3-dihydroxy-3-methylbutanoate), EC 1.1.1.86
   (R)-2,3-Dihydroxy-3-methylbutanoate + NADP+ <-> (S)-2-Acetolactate + H+ + NADPH  (cytosol)
   Genes: 1169327.3.1536.peg

25. Lipoamide synthase, EC 1.2.4.1
   S-Acetyldihydrolipoamide + Thiamine diphosphate -> Hydroxy ethyl Thiamin diphosphate + lipoamide  (cytosol)
   Genes: WP_000003820.1 or WCG_RS13290

26. 3-isopropylmalate dehydrogenase (EC 1.1.1.85)
   3-Carboxy-2-hydroxy-4-methylpentanoate + NAD+ <-> 3-Carboxy-4-methyl-2-oxopentanoate + H+ + NADH  (cytosol)
   Genes: 1169327.3.2313.peg

27. 2-Oxo-4-methyl-3-carboxypentanoate decarboxylation, EC 1.1.1.85
   3-Carboxy-4-methyl-2-oxopentanoate + H+ -> 4-methyl-2-oxopentanoate + CO2  (cytosol)

28. 3-isopropylmalate dehydratase, EC 4.2.1.33
   3-Carboxy-2-hydroxy-4-methylpentanoate <-> 2-Isopropylmaleate + H2O  (cytosol)
   Genes: 1169327.3.2311_16.peg or 1169327.3.2312_15.peg

29. 2-isopropylmalate hydratase, EC 4.2.1.33
   2-Isopropylmaleate + H2O <-> 3-Carboxy-3-hydroxy-4-methylpentanoate  (cytosol)
   Genes: 1169327.3.2311_16.peg or 1169327.3.2312_15.peg

30. 2-Methylacetyl-CoA thiolase, EC 2.3.1.16
   2-methylacetoacetyl-CoA(4-) + CoA -> Acetyl-CoA + Propanoyl-CoA  (cytosol)
   Genes: WCG_RS01300 or WP_000438747.1 or WP_000531977.1 or WCG_RS16810 or WCG_RS01870

31. (2R,3S)-2-methylmalyl-CoA hydro-lyase (2-methylfumaryl-CoA-forming)
   L-erythro-3-Methylmalyl-CoA <-> H2O + H+ + Mesaconyl-CoA  (cytosol)
   Genes: WCG_RS16805 or WCG_RS01305 or WP_001059067.1

Subsystem: Valine, leucine, and isoleucine metabolism